XR_RA (itsamit/BovineGut): Fatty Acid Degradation
Organism: an organism or community that the file does not name
3 reactions and 5 genes.
The model file names no subsystems; reactions are grouped by the subsystem or pathway that their identifiers have in BiGG, VMH, KEGG or MetaCyc, so a group may be only a fragment of its pathway.

1. (S)-3-Hydroxybutanoyl-CoA:NAD+ oxidoreductase, EC 1.1.1.211, 1.1.1.35
   (S)-3-Hydroxybutyryl-CoA + NAD ⇌ Acetoacetyl-CoA + NADH + H+  (c0ra)
   Genes: (unknown gene and (fig|6666666.1104744.peg.2092)) or fig|6666666.1104744.peg.2092

2. primary_alcohol:NAD+ oxidoreductase, EC 1.1.1.1, 1.1.1.71
   1-Alcohol + NAD ⇌ RCHO + NADH + H+  (c0ra)
   Genes: fig|6666666.1104744.peg.3680 or fig|6666666.1104744.peg.3371 or fig|6666666.1104744.peg.3437

3. (S)-3-Hydroxybutanoyl-CoA hydro-lyase, EC 4.2.1.-, 4.2.1.17, 4.2.1.55
   (S)-3-Hydroxybutyryl-CoA ⇌ Crotonyl-CoA + H2O  (c0ra)
   Genes: fig|6666666.1104744.peg.2088

Genes: fig|6666666.1104744.peg.2092, fig|6666666.1104744.peg.3680, fig|6666666.1104744.peg.3371, fig|6666666.1104744.peg.3437, fig|6666666.1104744.peg.2088